Cardiolipin Biosynthesis CL(8:0/i-13:0/i-14:0/22:0) (SMP0555815)

Organism: Bos taurus
Category: Metabolite Pathway / Metabolic
Propagated by homology from SMP0378195

Reactions among these elements:
1. Dihydroxyacetone phosphate + NADH => Glycerol 3-phosphate + NAD; catalysed by Glycerol-3-phosphate dehydrogenase [NAD(+)], cytoplasmic (GPD1)
2. Octanoyl-CoA + Glycerol 3-phosphate => Coenzyme A + LysoPA(8:0/0:0); catalysed by Glycerol-3-phosphate acyltransferase (GNPAT)
3. LysoPA(8:0/0:0) + Isotridecanoyl-CoA => Coenzyme A + PA(8:0/i-13:0); catalysed by 1-Acyl-sn-glycerol-3-phosphate acyltransferase epsilon

Proteins:
Glycerol-3-phosphate dehydrogenase [NAD(+)], cytoplasmic (GPD1, Q5EA88); Glycerol-3-phosphate dehydrogenase [NAD(+)], cytoplasmic (GPD1, Q2HJE6); Phosphatidate cytidylyltransferase 2 (CDS2, A0JNC1); CDP-diacylglycerol--glycerol-3-phosphate 3-phosphatidyltransferase, mitochondrial (PGS1, Q2KJ28); Glycerol-3-phosphate acyltransferase; 1-Acyl-sn-glycerol-3-phosphate acyltransferase epsilon; Phosphatidylglycerophosphatase and protein-tyrosine phosphatase 1; Cardiolipin synthase

Genes in the diagram:
GPAM, AGPAT4, PTPMT1, CRLS1

Metabolites:
Coenzyme A; Cytidine monophosphate; Cytidine triphosphate; Dihydroxyacetone phosphate; Glycerol 3-phosphate; Hydrogen Ion; Isotridecanoyl-CoA; LysoPA(8:0/0:0); NAD; NADH; Octanoyl-CoA; PA(8:0/i-13:0); PG(16:0/16:0); Phosphate; Pyrophosphate; Water

Description:
Cardiolipin (CL) is an important component of the inner mitochondrial membrane where it constitutes about 20% of the total lipid composition. It is essential for the optimal function of numerous enzymes that are involved in mitochondrial energy metabolism (Wikipedia). Cardiolipin biosynthesis occurs mainly in the mitochondria, but there also exists an alternative synthesis route for CDP-diacylglycerol that takes place in the endoplasmic reticulum. This second route may supplement this pathway. All membrane-localized enzymes are coloured dark green in the image. First, dihydroxyacetone phosphate (or glycerone phosphate) from glycolysis is used by the cytosolic enzyme glycerol-3-phosphate dehydrogenase [NAD(+)] to synthesize sn-glycerol 3-phosphate. Second, the mitochondrial outer membrane enzyme glycerol-3-phosphate acyltransferase esterifies an acyl-group to the sn-1 position of sn-glycerol 3-phosphate to form 1-acyl-sn-glycerol 3-phosphate (lysophosphatidic acid or LPA). Third, the enzyme 1-acyl-sn-glycerol-3-phosphate acyltransferase converts LPA into phosphatidic acid (PA or 1,2-diacyl-sn-glycerol 3-phosphate) by esterifying an acyl-group to the sn-2 position of the glycerol backbone. PA is then transferred to the inner mitochondrial membrane to continue cardiolipin synthesis. Fourth, magnesium-dependent phosphatidate cytidylyltransferase catalyzes the conversion of PA into CDP-diacylglycerol. Fifth, CDP-diacylglycerol--glycerol-3-phosphate 3-phosphatidyltransferase synthesizes phosphatidylglycerophosphate (PGP). Sixth, phosphatidylglycerophosphatase and protein-tyrosine phosphatase dephosphorylates PGP to form phosphatidylglycerol (PG). Last, cardiolipin synthase catalyzes the synthesis of cardiolipin by transferring a phosphatidyl group from a second CDP-diacylglycerol to PG. It requires a divalent metal cation cofactor.

References:
PMID 16305752, PMID 16276094, PMID 19393038